De Novo Triacylglycerol Biosynthesis TG(18:0/24:1(15Z)/20:4(5Z,8Z,11Z,14Z)) (SMP0152378)

Organism: Bos taurus
Category: Metabolite Pathway / Metabolic
Propagated by homology from SMP0018570

Description
A triglyceride (TG, triacylglycerol, TAG, or triacylglyceride) is an ester derived from glycerol and three fatty acids. Triglycerides are the main constituents of body fat in humans and other animals, as well as vegetable fat. They are also present in the blood to enable the bidirectional transference of adipose fat and blood glucose from the liver, and are a major component of human skin oils. (Wikipedia) De novo biosynthesis of triglycerides is also known as the phosphatidic acid pathway, and it is mainly associated with the liver and adipose tissue. All membrane-localized enzymes are coloured dark green in the image. First, dihydroxyacetone phosphate (or glycerone phosphate) from glycolysis is used by the cytosolic enzyme glycerol-3-phosphate dehydrogenase [NAD(+)] to synthesize sn-glycerol 3-phosphate. Second, the mitochondrial outer membrane enzyme glycerol-3-phosphate acyltransferase esterifies an acyl-group to the sn-1 position of sn-glycerol 3-phosphate to form 1-acyl-sn-glycerol 3-phosphate (lysophosphatidic acid or LPA). The next three steps are localized to the endoplasmic reticulum membrane. The enzyme 1-acyl-sn-glycerol-3-phosphate acyltransferase converts LPA into phosphatidic acid (1,2-diacyl-sn-glycerol 3-phosphate) by esterifying an acyl-group to the sn-2 position of the glycerol backbone. Next, magnesium-dependent phosphatidate phosphatase catalyzes the conversion of phosphatidic acid into diacylglycerol. Last, the enzyme diacylglycerol O-acyltransferase synthesizes triacylglycerol from diacylglycerol and a fatty acyl-CoA.

Reactions among these elements
1. Dihydroxyacetone phosphate + NADH => Glycerol 3-phosphate + NAD; enzyme: Glycerol-3-phosphate dehydrogenase [NAD(+)], cytoplasmic (GPD1)
2. Stearoyl-CoA + Glycerol 3-phosphate => Coenzyme A + LysoPA(18:0/0:0); enzyme: Glycerol-3-phosphate acyltransferase (GNPAT), glycerol-3-phosphate acyltransferase
3. LysoPA(18:0/0:0) + Nervonoyl-CoA => Coenzyme A + PA(18:0/24:1(15Z)); enzyme: 1-Acyl-sn-glycerol-3-phosphate acyltransferase (AGPAT1)
4. PA(18:0/24:1(15Z)) + Water => DG(18:0/24:1(15Z)/0:0) + Phosphate; enzyme: Phosphatidate phosphatase
5. DG(18:0/24:1(15Z)/0:0) + Arachidonyl-CoA => TG(18:0/24:1(15Z)/20:4(5Z,8Z,11Z,14Z)) + Coenzyme A; enzyme: Diacylglycerol O-acyltransferase

Proteins
Glycerol-3-phosphate dehydrogenase [NAD(+)], cytoplasmic (GPD1, Q5EA88)

Metabolites
Arachidonyl-CoA; Coenzyme A; DG(18:0/24:1(15Z)/0:0); Dihydroxyacetone phosphate; Glycerol 3-phosphate; Hydrogen Ion; LysoPA(18:0/0:0); NAD; NADH; Nervonoyl-CoA; PA(18:0/24:1(15Z)); Phosphate; Stearoyl-CoA; TG(18:0/24:1(15Z)/20:4(5Z,8Z,11Z,14Z)); Water

References
PMID 16305752, PMID 16276094, PMID 11860120, PMID 19393038, PMID 11827942, PMID 12077321